# Valine, leucine and isoleucine biosynthesis - Thermotoga sp. 2812B
KEGG pathway thq00290
Organism: Thermotoga sp. 2812B (Prokaryotes > Bacteria > Thermotogota > Thermotoga)
Genes are placed on KEGG's reference pathway by orthology. The organism may not use every step.
Class: Metabolism > Amino acid metabolism

## Valine/isoleucine biosynthesis, pyruvate => valine / 2-oxobutanoate => isoleucine (module M00019, complete in this genome)
Step 1: Pyruvate => (S)-2-Acetolactate. (S)-2-Acetolactate + CO2 <=> 2 Pyruvate (R00226, EC 2.2.1.6). Catalysed by acetolactate synthase I/II/III large subunit: T2812B_01940; acetolactate synthase I/III small subunit: ilvH (T2812B_01935).
Step 2: (S)-2-Acetolactate <=> 3-Hydroxy-3-methyl-2-oxobutanoic acid (R05071, EC 1.1.1.86). Catalysed by ketol-acid reductoisomerase: T2812B_01930.
Step 3: 3-Hydroxy-3-methyl-2-oxobutanoic acid <=> (R)-2,3-Dihydroxy-3-methylbutanoate. (R)-2,3-Dihydroxy-3-methylbutanoate + NADP+ <=> 3-Hydroxy-3-methyl-2-oxobutanoic acid + NADPH + H+ (R04440, EC 1.1.1.86). Catalysed by ketol-acid reductoisomerase: T2812B_01930.
* Alternative to steps 2-3: (S)-2-Acetolactate => (R)-2,3-Dihydroxy-3-methylbutanoate. (R)-2,3-Dihydroxy-3-methylbutanoate + NADP+ <=> (S)-2-Acetolactate + NADPH + H+ (R04439, EC 1.1.1.86). Catalysed by ketol-acid reductoisomerase: T2812B_01930.
Step 4: (R)-2,3-Dihydroxy-3-methylbutanoate => 3-Methyl-2-oxobutanoic acid. (R)-2,3-Dihydroxy-3-methylbutanoate <=> 3-Methyl-2-oxobutanoic acid + H2O (R04441, EC 4.2.1.9). Catalysed by dihydroxy-acid dehydratase: T2812B_01925.
Step 5: 3-Methyl-2-oxobutanoic acid => L-Valine. L-Valine + 2-Oxoglutarate <=> 3-Methyl-2-oxobutanoic acid + L-Glutamate (R01214, EC 2.6.1.42). Catalysed by branched-chain amino acid aminotransferase: T2812B_00485.
Step 6: New starting compound: 2-Oxobutanoate => (S)-2-Aceto-2-hydroxybutanoate. Pyruvate + 2-Oxobutanoate <=> (S)-2-Aceto-2-hydroxybutanoate + CO2 (R08648, EC 2.2.1.6). Catalysed by acetolactate synthase I/II/III large subunit: T2812B_01940; acetolactate synthase I/III small subunit: ilvH.
Step 7: (S)-2-Aceto-2-hydroxybutanoate <=> (R)-3-Hydroxy-3-methyl-2-oxopentanoate (R05069, EC 1.1.1.86). Catalysed by ketol-acid reductoisomerase: T2812B_01930.
Step 8: (R)-3-Hydroxy-3-methyl-2-oxopentanoate <=> (R)-2,3-Dihydroxy-3-methylpentanoate. (R)-2,3-Dihydroxy-3-methylpentanoate + NADP+ <=> (R)-3-Hydroxy-3-methyl-2-oxopentanoate + NADPH + H+ (R05068, EC 1.1.1.86). Catalysed by ketol-acid reductoisomerase: T2812B_01930.
Step 9: (R)-2,3-Dihydroxy-3-methylpentanoate => (S)-3-Methyl-2-oxopentanoic acid. (R)-2,3-Dihydroxy-3-methylpentanoate <=> (S)-3-Methyl-2-oxopentanoic acid + H2O (R05070, EC 4.2.1.9). Catalysed by dihydroxy-acid dehydratase: T2812B_01925.
Step 10: (S)-3-Methyl-2-oxopentanoic acid => L-Isoleucine. L-Isoleucine + 2-Oxoglutarate <=> (S)-3-Methyl-2-oxopentanoic acid + L-Glutamate (R02199, EC 2.6.1.42). Catalysed by branched-chain amino acid aminotransferase: T2812B_00485.

## Leucine biosynthesis, 2-oxoisovalerate => 2-oxoisocaproate (module M00432, complete in this genome)
Step 1: 3-Methyl-2-oxobutanoic acid + Acetyl-CoA => alpha-Isopropylmalate. alpha-Isopropylmalate + CoA <=> Acetyl-CoA + 3-Methyl-2-oxobutanoic acid + H2O (R01213, EC 2.3.3.13). Catalysed by 2-isopropylmalate synthase: T2812B_01915, T2812B_01920.
Step 2: alpha-Isopropylmalate <=> (2R,3S)-3-Isopropylmalate. alpha-Isopropylmalate <=> 2-Isopropylmaleate + H2O (R03968, EC 4.2.1.33). Catalysed by 3-isopropylmalate/(R)-2-methylmalate dehydratase large subunit: T2812B_03305, T2812B_01910; 3-isopropylmalate/(R)-2-methylmalate dehydratase small subunit: leuD (T2812B_03300), leuD (T2812B_01905). Then: (2R,3S)-3-Isopropylmalate <=> 2-Isopropylmaleate + H2O (R04001, EC 4.2.1.33). Catalysed by 3-isopropylmalate/(R)-2-methylmalate dehydratase large subunit: T2812B_03305, T2812B_01910; 3-isopropylmalate/(R)-2-methylmalate dehydratase small subunit: leuD.
Step 3: (2R,3S)-3-Isopropylmalate => 4-Methyl-2-oxopentanoate. (2R,3S)-3-Isopropylmalate + NAD+ <=> (2S)-2-Isopropyl-3-oxosuccinate + NADH + H+ (R04426, EC 1.1.1.85). Catalysed by 3-isopropylmalate dehydrogenase: T2812B_01900. Then: 4-Methyl-2-oxopentanoate + CO2 <=> (2S)-2-Isopropyl-3-oxosuccinate (R01652). Non-enzymatic.

## Isoleucine biosynthesis, pyruvate => 2-oxobutanoate (module M00535, partly present)
Step 1: Pyruvate => (R)-2-Methylmalate. Reaction R07399. No gene is listed for this step.
Step 2: (R)-2-Methylmalate => 2-Methylmaleate. (R)-2-Methylmalate <=> 2-Methylmaleate + H2O (R03896, EC 4.2.1.35). Catalysed by 3-isopropylmalate/(R)-2-methylmalate dehydratase large subunit: T2812B_03305, T2812B_01910; 3-isopropylmalate/(R)-2-methylmalate dehydratase small subunit: leuD.
Step 3: 2-Methylmaleate => D-erythro-3-Methylmalate. 2-Methylmaleate + H2O <=> D-erythro-3-Methylmalate (R03898, EC 4.2.1.35). Catalysed by 3-isopropylmalate/(R)-2-methylmalate dehydratase large subunit: T2812B_03305, T2812B_01910; 3-isopropylmalate/(R)-2-methylmalate dehydratase small subunit: leuD.
Step 4: D-erythro-3-Methylmalate => 2-Oxobutanoate. 2-Oxobutanoate + CO2 + NADH + H+ <=> D-erythro-3-Methylmalate + NAD+ (R00994, EC 1.1.1.85). Catalysed by 3-isopropylmalate dehydrogenase: T2812B_01900.

## Further reactions
* L-Threonine => 2-Oxobutanoate. L-Threonine <=> 2-Oxobutanoate + Ammonia (R00996, EC 4.3.1.19). Catalysed by threonine dehydratase: T2812B_02945.
* L-Leucine <=> 4-Methyl-2-oxopentanoate. L-Leucine + 2-Oxoglutarate <=> 4-Methyl-2-oxopentanoate + L-Glutamate (R01090, EC 2.6.1.42). Catalysed by branched-chain amino acid aminotransferase: T2812B_00485.

## Modules complete in this genome
* Valine/isoleucine biosynthesis, pyruvate => valine / 2-oxobutanoate => isoleucine (M00019)
* Isoleucine biosynthesis, threonine => 2-oxobutanoate => isoleucine (M00570)
* Leucine biosynthesis, 2-oxoisovalerate => 2-oxoisocaproate (M00432)
